One subsystem of AGORA2 Treponema denticola ATCC 33520, a genome-scale metabolic model of Treponema denticola ATCC 33520, version 2.01: 44 reactions and 22 genes.

1. 2,3-Cyclic UMP 3-nucleotidohydrolase, EC 3.1.4.16
   2,3-cyclic UMP(1-) + H2O -> 3-UMP(2-) + H+  (cytosol)
   Genes: HMPREF9722_RS11715

2. 2,3-Cyclic CMP 3-nucleotidohydrolase, EC 3.1.4.16
   2,3-Cyclic CMP + H2O -> 3-cmp + H+  (cytosol)
   Genes: HMPREF9722_RS11715

3. 2,3-Cyclic AMP 3-nucleotidohydrolase, EC 3.1.4.16
   2,3-Cyclic AMP + H2O -> 3-AMP(2-) + H+  (cytosol)
   Genes: HMPREF9722_RS11715

4. 2,3-Cyclic GMP 3-nucleotidohydrolase, EC 3.1.4.16
   2,3-Cyclic GMP + H2O -> 3-GMP + H+  (cytosol)
   Genes: HMPREF9722_RS11715

5. Adenylate Kinase, EC 2.7.4.3
   AMP + ATP <-> 2 ADP  (cytosol)
   Genes: HMPREF9722_RS10540

6. adenylate kinase (Inorganic triphosphate), EC 2.7.4.3
   AMP + triphosphate(5-) <-> ADP + Diphosphate  (cytosol)
   Genes: HMPREF9722_RS10540

7. Adenylate Cyclase, EC 4.6.1.1
   ATP -> 3,5-cyclic AMP(1-) + Diphosphate  (cytosol)
   Genes: (HMPREF9722_RS06550 or HMPREF9722_RS02155 or HMPREF9722_RS01910 or HMPREF9722_RS00845 or HMPREF9722_RS00805 or HMPREF9722_RS11415 or HMPREF9722_RS00170) or (HMPREF9722_RS00805 or HMPREF9722_RS00845 or HMPREF9722_RS01910 or HMPREF9722_RS02155 or HMPREF9722_RS06550 or HMPREF9722_RS00170 or HMPREF9722_RS11415)

8. Adenylosuccinate Synthase, EC 6.3.4.4
   L-aspartate + GTP + IMP -> N6-(1,2-Dicarboxyethyl)-AMP + GDP + 2 H+ + phosphate  (cytosol)

9. 3, 5-Bisphosphate Nucleotidase, EC 3.1.3.7, 3.1.3.97
   H2O + adenosine 3,5-bismonophosphate(4-) -> AMP + phosphate  (cytosol)

10. ATPcytidine 5-Phosphotransferase, EC 2.7.1.213, 2.7.1.48
   ATP + Cytidine -> ADP + CMP + H+  (cytosol)
   Genes: HMPREF9722_RS05260

11. cytidine kinase (GTP), EC 2.7.1.213, 2.7.1.48
   Cytidine + GTP -> CMP + GDP + H+  (cytosol)
   Genes: HMPREF9722_RS05260

12. ITPcytidine 5-phosphotransferase, EC 2.7.4.14
   Cytidine + ITP(3-) -> CMP + H+ + IDP(3-)  (cytosol)
   Genes: HMPREF9722_RS10665

13. Cytidylate Kinase (CMP), EC 2.7.4.14, 2.7.4.25
   ATP + CMP <-> ADP + CDP  (cytosol)
   Genes: HMPREF9722_RS10665

14. Ribonucleoside-Diphosphate Reductase (CDP), EC 1.17.4.1
   CDP + Reduced thioredoxin -> dCDP + H2O + Oxidized thioredoxin  (cytosol)
   Genes: HMPREF9722_RS01230 or HMPREF9722_RS01200

15. Cytidylate Kinase (dCMP), EC 2.7.4.13, 2.7.4.14, 2.7.4.25
   ATP + dCMP <-> ADP + dCDP  (cytosol)
   Genes: HMPREF9722_RS10665

16. Deoxyuridine Phosphorylase, EC 2.4.2.1, 2.4.2.2, 2.4.2.3, 2.4.2.4
   Deoxyuridine + phosphate <-> 2-Deoxy-D-ribose 1-phosphate + uracil  (cytosol)
   Genes: HMPREF9722_RS00585 or HMPREF9722_RS05650

17. hypoxanthine dehydrogenase, EC 1.17.1.4
   H2O + Hypoxanthine + NAD+ -> H+ + NADH + Xanthine  (cytosol)
   Genes: HMPREF9722_RS12350

18. Purine-Nucleoside Phosphorylase (Xanthosine), EC 2.4.2.-, 2.4.2.1
   phosphate + xanthosine <-> alpha-D-Ribose 1-phosphate + Xanthine  (cytosol)
   Genes: HMPREF9722_RS00585

19. Purine-Nucleoside Phosphorylase (Adenosine), EC 2.4.2.1
   Adenosine + phosphate <-> Adenine + alpha-D-Ribose 1-phosphate  (cytosol)
   Genes: HMPREF9722_RS00585

20. IMP Dehydrogenase, EC 1.1.1.205
   H2O + IMP + NAD+ -> H+ + NADH + Xanthosine 5-phosphate  (cytosol)
   Genes: HMPREF9722_RS03460

21. GMP Synthase, EC 6.3.5.2
   ATP + L-glutamine + H2O + Xanthosine 5-phosphate -> AMP + L-glutamate + GMP + 2 H+ + Diphosphate  (cytosol)

22. Guanylate Kinase (GMP:ATP), EC 2.7.4.8
   ATP + GMP <-> ADP + GDP  (cytosol)

23. 5-Nucleotidase (GMP), EC 3.1.3.5
   GMP + H2O -> Guanosine + phosphate  (cytosol)
   Genes: HMPREF9722_RS05375

24. 5-Nucleotidase (XMP), EC 3.1.3.5
   H2O + Xanthosine 5-phosphate -> phosphate + xanthosine  (cytosol)
   Genes: HMPREF9722_RS05375

25. Nucleoside-Diphosphate Kinase (ATP:GDP), EC 2.7.4.6
   ATP + GDP <-> ADP + GTP  (cytosol)

26. Nucleoside-Diphosphate Kinase (ATP:UDP), EC 2.7.4.6
   ATP + UDP <-> ADP + UTP  (cytosol)

27. CTP Synthase (NH3), EC 6.3.4.2
   ATP + Ammonium + UTP -> ADP + CTP + 2 H+ + phosphate  (cytosol)
   Genes: HMPREF9722_RS03345

28. ribonucleoside-triphosphate reductase (CTP), EC 1.17.4.2
   CTP + Reduced thioredoxin -> dCTP + H2O + Oxidized thioredoxin  (cytosol)
   Genes: HMPREF9722_RS09660

29. UTPcytidine 5-phosphotransferase, EC 2.7.1.48
   Cytidine + UTP -> CMP + H+ + UDP  (cytosol)
   Genes: HMPREF9722_RS05260

30. ribonucleoside-triphosphate reductase (UTP), EC 1.17.4.2
   Reduced thioredoxin + UTP -> dUTP + H2O + Oxidized thioredoxin  (cytosol)
   Genes: HMPREF9722_RS09660

31. 5-Nucleotidase (dAMP), EC 3.1.3.5, 3.1.3.89
   dAMP(2-) + H2O -> 2-deoxyadenosine + phosphate  (cytosol)
   Genes: HMPREF9722_RS05375

32. Deoxyadenosine Deaminase, EC 3.5.4.4
   2-deoxyadenosine + H2O + H+ -> Deoxyinosine + Ammonium  (cytosol)
   Genes: HMPREF9722_RS01990

33. 5-Nucleotidase (AMP), EC 3.1.3.5
   AMP + H2O -> Adenosine + phosphate  (cytosol)
   Genes: HMPREF9722_RS05375

34. 5-Nucleotidase (dGMP), EC 3.1.3.5, 3.1.3.89
   dGMP + H2O -> Deoxyguanosine + phosphate  (cytosol)
   Genes: HMPREF9722_RS05375

35. Ribonucleoside-Diphosphate Reductase (ADP), EC 1.17.4.1
   ADP + Reduced thioredoxin -> dADP + H2O + Oxidized thioredoxin  (cytosol)
   Genes: HMPREF9722_RS01230 or HMPREF9722_RS01200

36. ATP:AMP Phosphotransferase Ec:2.7.4.11
   ATP + dAMP(2-) <-> ADP + dADP  (cytosol)
   Genes: HMPREF9722_RS10540

37. Ribonucleoside-Diphosphate Reductase (GDP), EC 1.17.4.1
   GDP + Reduced thioredoxin -> dGDP + H2O + Oxidized thioredoxin  (cytosol)
   Genes: HMPREF9722_RS01230 or HMPREF9722_RS01200

38. Ribonucleoside-Diphosphate Reductase (UDP), EC 1.17.4.1
   Reduced thioredoxin + UDP -> dUDP + H2O + Oxidized thioredoxin  (cytosol)
   Genes: HMPREF9722_RS01230 or HMPREF9722_RS01200

39. ribonucleoside-triphosphate reductase (ATP), EC 1.17.4.2
   ATP + Reduced thioredoxin -> dATP + H2O + Oxidized thioredoxin  (cytosol)
   Genes: HMPREF9722_RS09660

40. ribonucleoside-triphosphate reductase (GTP), EC 1.17.4.2
   GTP + Reduced thioredoxin -> dGTP + H2O + Oxidized thioredoxin  (cytosol)
   Genes: HMPREF9722_RS09660

41. thymidylate synthase  (Flavin-dependent, NAD), EC 2.1.1.148
   dUMP + FADH2 + 5,10-Methylenetetrahydrofolate -> dTMP + FAD + 5,6,7,8-Tetrahydrofolate  (cytosol)

42. DTMP Kinase, EC 2.7.4.12, 2.7.4.13, 2.7.4.9
   ATP + dTMP -> ADP + dTDP  (cytosol)
   Genes: HMPREF9722_RS03815

43. Nucleoside-Diphosphate Kinase (ATP:dTDP), EC 2.7.4.6
   ATP + dTDP <-> ADP + dTTP  (cytosol)

44. uridylate kinase (UMP), EC 2.7.4.22
   ATP + UMP -> ADP + UDP  (cytosol)

Subsystem: Nucleotide interconversion